One subsystem of AGORA2 Salmonella enterica subsp enterica serovar Enteritidis str 20037, a genome-scale metabolic model of Salmonella enterica subsp enterica serovar Enteritidis str 20037, version 2.01: 16 reactions and 19 genes.

1. 5aizc decarboxylase, EC 4.1.1.21
   5-amino-1-(5-phospho-D-ribosyl)imidazole-4-carboxylate + H+ -> 5-amino-1-(5-phospho-D-ribosyl)imidazole + CO2  (cytosol)
   Genes: (SE20037_RS47535 and SE20037_RS47530) or SE20037_RS47530 or SE20037_RS47535

2. 5-Hydroxyisourate amidohydrolase
   5-Hydroxyisourate + H2O <-> 5-Hydroxy-2-oxo-4-ureido-2,5-dihydro-1H-imidazole-5-carboxylate + H+  (cytosol)
   Genes: WP_000459957.1 or SE20037_RS29915 or WP_000126602.1

3. Adenosine Deaminase, EC 3.5.4.4
   Adenosine + H2O + H+ -> Inosine + Ammonium  (cytosol)
   Genes: WP_000565571.1 or SE20037_RS29815

4. Purine-Nucleoside Phosphorylase (Inosine), EC 2.4.2.1, 2.4.2.15
   Inosine + phosphate <-> Hypoxanthine + alpha-D-Ribose 1-phosphate  (cytosol)
   Genes: SE20037_RS34615 or SE20037_RS46850 or (WP_000224865.1 or WP_001119748.1)

5. Purine-Nucleoside Phosphorylase (Deoxyinosine), EC 2.4.2.1, 2.4.2.4
   Deoxyinosine + phosphate <-> 2-Deoxy-D-ribose 1-phosphate + Hypoxanthine  (cytosol)
   Genes: SE20037_RS34615 or SE20037_RS46850 or (WP_000224865.1 or WP_001119748.1)

6. Purine-Nucleoside Phosphorylase (Deoxyadenosine), EC 2.4.2.1
   2-deoxyadenosine + phosphate <-> 2-Deoxy-D-ribose 1-phosphate + Adenine  (cytosol)
   Genes: SE20037_RS34615 or SE20037_RS46850 or (WP_001119748.1 or WP_000224865.1)

7. Purine-Nucleoside Phosphorylase (Deoxyguanosine), EC 2.4.2.1, 2.4.2.4
   Deoxyguanosine + phosphate <-> 2-Deoxy-D-ribose 1-phosphate + Guanine  (cytosol)
   Genes: SE20037_RS34615 or SE20037_RS46850 or (WP_001119748.1 or WP_000224865.1)

8. Guanine Deaminase, EC 3.5.4.3
   Guanine + H2O + H+ -> Ammonium + Xanthine  (cytosol)
   Genes: WP_000565571.1 or SE20037_RS29815

9. xanthine phosphoribosyltransferase, EC 2.4.2.22, 2.4.2.8
   5-Phospho-alpha-D-ribose 1-diphosphate + Xanthine -> Diphosphate + Xanthosine 5-phosphate  (cytosol)
   Genes: SE20037_RS28425 or SE20037_RS47370 or WP_001292018.1

10. Purine-Nucleoside Phosphorylase (Guanosine), EC 2.4.2.1, 2.4.2.15
   Guanosine + phosphate <-> Guanine + alpha-D-Ribose 1-phosphate  (cytosol)
   Genes: SE20037_RS34615 or SE20037_RS46850 or (WP_001119748.1 or WP_000224865.1)

11. Purine nucleoside:orthophosphate ribosyltransferase
   Nebularine + phosphate <-> Purine + alpha-D-Ribose 1-phosphate  (cytosol)
   Genes: WP_001119748.1 or WP_000224865.1

12. adenosine hydrolase, EC 3.2.2.8
   Adenosine + H2O -> Adenine + D-ribose  (cytosol)
   Genes: SE20037_RS28070

13. allantoinase, EC 3.5.2.5
   Allantoin + H2O -> allantoate + H+  (cytosol)
   Genes: SE20037_RS36865

14. 5-Nucleotidase (IMP), EC 3.1.3.5, 3.1.3.99
   H2O + IMP -> Inosine + phosphate  (cytosol)
   Genes: SE20037_RS40540 or SE20037_RS28165

15. ureidoglycolate dehydrogenase, EC 1.1.1.154
   NAD+ + (-)-Ureidoglycolate -> H+ + NADH + Oxalureate  (cytosol)
   Genes: WP_000104231.1 or WP_000104231.1

16. (S)-urdglyc[c]:nad[c]P+ oxidoreductase, EC 1.1.1.154
   NADP+ + (-)-Ureidoglycolate <-> H+ + NADPH + Oxalureate  (cytosol)
   Genes: WP_000104231.1 or WP_000104231.1

Genes: SE20037_RS47535, SE20037_RS47530, WP_000459957.1, SE20037_RS29915, WP_000126602.1, WP_000565571.1, SE20037_RS29815, SE20037_RS28070, SE20037_RS36865, SE20037_RS40540, SE20037_RS28165, WP_001119748.1, WP_000224865.1, SE20037_RS34615, SE20037_RS46850, WP_000104231.1, SE20037_RS28425, SE20037_RS47370, WP_001292018.1

Subsystem: Purine catabolism